One subsystem of conversion (BioSystemsUM/merlinv4_paper), a genome-scale metabolic model of an organism or community that the file does not name: 4 reactions and 4 genes.
The model file names no subsystems; reactions are grouped by the subsystem or pathway that their identifiers have in BiGG, VMH, KEGG or MetaCyc, so a group may be only a fragment of its pathway.

1. Oxaloacetate+H2OH2O+Acetyl-CoA=>Citrate+H++CoenzymeA, EC 2.3.3.1, 2.3.3.16, 2.3.3.3
   H2O H2O_H2O + Acetyl-CoA_C23H34N7O17P3S + Oxaloacetate_C4H2O5 => Coenzyme A_C21H32N7O16P3S + H+_H + Citrate_C6H5O7  (4)
   Genes: SYNPCC7942_RS03140

2. Citrate<=>Isocitrate, EC 4.2.1.3
   Citrate_C6H5O7 <=> Isocitrate_C6H5O7  (4)
   Genes: SYNPCC7942_RS04655

3. Isocitrate+Nicotinamideadeninedinucleotidephosphate=>Nicotinamideadeninedinucleotidephosphate-reduced+2-Oxoglutarate+CO2CO2, EC 1.1.1.42
   Nicotinamide adenine dinucleotide phosphate_C21H25N7O17P3 + Isocitrate_C6H5O7 => CO2 CO2_CO2 + Nicotinamide adenine dinucleotide phosphate - reduced_C21H26N7O17P3 + 2-Oxoglutarate_C5H4O5  (4)
   Genes: SYNPCC7942_RS08745

4. Fumarate+H2OH2O<=>L-Malate, EC 4.2.1.2
   H2O H2O_H2O + Fumarate_C4H2O4 <=> L-Malate_C4H4O5  (4)
   Genes: SYNPCC7942_RS05170

Subsystem: Citric Acid Cycle